1747.94 (emmamglass/PATHGENN): C5-Branched dibasic acid metabolism
Organism: Cutibacterium acnes
3 reactions and 3 genes.
The model file names no subsystems; reactions are grouped by the subsystem or pathway that their identifiers have in BiGG, VMH, KEGG or MetaCyc, so a group may be only a fragment of its pathway.
The model names genes by KEGG entries, such as pad:TIIST44_01590. These are probably homologs, not this organism's own genes.

- S-Citramalate + Succinyl-CoA <-> Succinate + L-Citramalyl-CoA in the cytosol. Succinyl-CoA:citramalate CoA-transferase (EC 2.8.3.7), encoded by llg:44548918_02119.
- Itaconate + Succinyl-CoA <-> Itaconyl-CoA + Succinate in the cytosol. Succinyl-CoA:citramalate CoA-transferase (EC 2.8.3.20, 2.8.3.7), encoded by llg:44548918_02119.
- ATP + CoA + Itaconate <-> ADP + Phosphate + Itaconyl-CoA in the cytosol. Itaconate--CoA ligase (ADP-forming) (EC 6.2.1.5), encoded by pad:TIIST44_01590 or pad:TIIST44_01595.